One subsystem of Yersinia_pestis_CO92_SEED_model (yw595/SEED), a genome-scale metabolic model of Yersinia pestis CO92: 8 reactions and 9 genes.

1. chorismate pyruvate-lyase (4-hydroxybenzoate-forming), EC 4.1.3.40
   Chorismate → Pyruvate + 4-Hydroxybenzoate  (cytosol)
   Genes: peg.477

2. Hydroxybenzoate octaprenyltransferase, EC 2.5.1.-
   4-Hydroxybenzoate + Farnesylfarnesylgeraniol → PPi + 3-Octaprenyl-4-hydroxybenzoate  (cytosol)
   Genes: peg.478

3. Octaprenyl-hydroxybenzoate decarboxylase, EC 4.1.1.-
   H+ + 3-Octaprenyl-4-hydroxybenzoate → CO2 + 2-Octaprenylphenol  (cytosol)
   Genes: (peg.2806) or (peg.3734)

4. rxn03394, EC 1.14.13.-
   NADPH + O2 + H+ + 2-Octaprenylphenol → H2O + NADP + 2-Octaprenyl-6-hydroxyphenol  (cytosol)
   Genes: peg.3742

5. 2-octaprenyl-6-hydroxyphenol methylase, EC 2.1.1.64
   S-Adenosyl-L-methionine + 2-Octaprenyl-6-hydroxyphenol ⇌ S-Adenosyl-homocysteine + H+ + 2-Octaprenyl-6-methoxyphenol  (cytosol)
   Genes: peg.1335

6. 2-octaprenyl-6-methoxyphenol hydroxylase
   O2 + 2-Octaprenyl-6-methoxyphenol → H2O + 2-Octaprenyl-6-methoxy-1,4-benzoquinone  (cytosol)
   Genes: peg.1043

7. rxn03397, EC 2.1.1.-
   S-Adenosyl-L-methionine + 2-Octaprenyl-6-methoxy-1,4-benzoquinone → S-Adenosyl-homocysteine + H+ + 2-Octaprenyl-3-methyl-6-methoxy-1,4-benzoquinone  (cytosol)
   Genes: peg.3744

8. 2-Octaprenyl-3-methyl-6-methoxy-1,4-benzoquinone ,NADPH2:oxygen, EC 1.14.13.-
   NADPH + O2 + 2-Octaprenyl-3-methyl-6-methoxy-1,4-benzoquinone → H2O + NADP + 2-Octaprenyl-3-methyl-5-hydroxy-6-methoxy-1,4-benzoquinone  (cytosol)
   Genes: peg.1042

Genes: peg.477, peg.1042, peg.2806, peg.3734, peg.1335, peg.3742, peg.1043, peg.3744, peg.478

Subsystem: Ubiquinone Biosynthesis